One subsystem of ah1.chip5.200301_constrained (YahyaFarooqi/AntiGEM), a genome-scale metabolic model of Bacillus subtilis subsp. subtilis str. 168: 5 reactions and 4 genes.
The model file names no subsystems; reactions are grouped by the subsystem or pathway that their identifiers have in BiGG, VMH, KEGG or MetaCyc, so a group may be only a fragment of its pathway.

1. Glycerol kinase, EC 2.7.1.30
   ATP + Glycerol -> ADP + Glycerol 3-phosphate + H+  (cytosol)
   Genes: glpK
   Rhea 21644, 21645; KEGG R00847; MetaNetX MNXR100348

2. Deoxyribose-phosphate aldolase, EC 4.1.2.4
   Acetaldehyde + Glyceraldehyde 3-phosphate -> 2-Deoxy-D-ribose 5-phosphate  (cytosol)
   Genes: deoC
   Rhea 12823, 12822; KEGG R01066; MetaNetX MNXR97787

3. Phosphopentomutase 2 (deoxyribose), EC 5.4.2.7
   2-Deoxy-D-ribose 5-phosphate -> 2-Deoxy-D-ribose 1-phosphate  (cytosol)
   Genes: deoB
   Rhea 25208, 27660; KEGG R02749; MetaNetX MNXR103116

4. Phosphopentomutase, EC 5.4.2.7, 5.4.2.2
   Alpha-D-Ribose 5-phosphate -> Alpha-D-Ribose 1-phosphate  (cytosol)
   Genes: deoB
   MetaNetX MNXR103115

5. Phosphoglucomutase, EC 5.4.2.2, 5.4.2.8, 5.4.2.5
   D-Glucose 6-phosphate -> D-Glucose 1-phosphate  (cytosol)
   Genes: glmM
   KEGG R08639; MetaNetX MNXR102548

Subsystem: Alternate Carbon Metabolism